One subsystem of Path2Models BMID000000140550, a genome-scale metabolic model of Sphingomonas wittichii (strain RW1 / DSM 6014 / JCM 10273): 13 reactions and 27 genes.
The model assigns no subsystems; reactions are grouped by the KEGG pathway of their KEGG reaction, so a group may be only a fragment of its pathway. Arrows are two-way because the pipeline did not curate directions.

1. 4-aminobutanal:NAD+ 1-oxidoreductase, EC 1.2.1.-, 1.2.1.19, 1.2.1.3
   H2O + 4-ammoniobutanal + NAD(+) <-> 2 H(+) + NADH(2-) + 4-aminobutanoate  (intracellular)
   Genes: Swit_0703 or Swit_1618 or Swit_1723 or Swit_3017

2. 3-Oxopropanoate:NAD+ oxidoreductase (decarboxylating, CoA-acetylating), EC 1.2.1.-, 1.2.1.18, 1.2.1.27
   CoA + 3-oxopropanoate + NAD(+) <-> NADH(2-) + CO(2) + acetyl-CoA(4-)  (intracellular)
   Genes: Swit_0652 or Swit_4138 or Swit_5017

3. 3-Oxopropanoate:NADP+ oxidoreductase (decarboxylating, CoA-acetylating), EC 1.2.1.-, 1.2.1.18
   CO(2) + acetyl-CoA(4-) + NADPH <-> CoA + 3-oxopropanoate + NADP(+)  (intracellular)
   Genes: Swit_0652 or Swit_4138 or Swit_5017

4. beta-alanine:2-oxoglutarate aminotransferase, EC 2.6.1.19, 2.6.1.55
   3-oxopropanoate + L-glutamate <-> beta-alanine zwitterion + 2-oxoglutarate  (intracellular)
   Genes: Swit_4167 or Swit_4211 or MetaCyc_GHZK_4217_MONOMER or MetaCyc_GHZK_4261_MONOMER

5. (R)-Pantoate:beta-alanine ligase (AMP-forming), EC 6.3.2.1
   H(+) + diphosphate(3-) + AMP + (R)-pantothenate <-> beta-alanine zwitterion + ATP + (R)-pantoate  (intracellular)
   Genes: Swit_2788 or MetaCyc_GHZK_2822_MONOMER

6. 3-aminopropanal:NAD+ oxidoreductase, EC 1.2.1.-, 1.2.1.19, 1.2.1.3, 1.2.1.5, 1.2.1.8
   H2O + 3-ammoniopropanal + NAD(+) <-> 2 H(+) + NADH(2-) + beta-alanine zwitterion  (intracellular)
   Genes: Swit_0703 or Swit_1618 or Swit_1723 or Swit_3017

7. L-Alanine:3-oxopropanoate aminotransferase, EC 2.6.1.18
   3-oxopropanoate + L-alanine zwitterion <-> beta-alanine zwitterion + pyruvate  (intracellular)
   Genes: Swit_4167 or Swit_4211

8. N-Carbamoyl-beta-alanine amidohydrolase, EC 3.5.1.6
   2 H(+) + H2O + N-carbamoyl-beta-alaninate <-> CO(2) + beta-alanine zwitterion + NH4(+)  (intracellular)

9. 5,6-Dihydrouracil:NADP+ oxidoreductase, EC 1.3.1.1, 1.3.1.2
   H(+) + uracil + NADPH <-> NADP(+) + 5,6-dihydrouracil  (intracellular)

10. 5,6-Dihydrouracil amidohydrolase, EC 3.5.2.2
   H2O + 5,6-dihydrouracil <-> H(+) + N-carbamoyl-beta-alaninate  (intracellular)
   Genes: MetaCyc_GHZK_4132_MONOMER or MetaCyc_GHZK_4246_MONOMER

11. S-adenosylmethioninamine:spermidine 3-aminopropyltransferase, EC 2.5.1.16, 2.5.1.22
   H(+) + 5'-S-methyl-5'-thioadenosine + spermine(4+) <-> spermidine(3+) + S-adenosylmethioninaminium  (intracellular)
   Genes: Swit_5272

12. Propanoyl-CoA:(acceptor) 2,3-oxidoreductase, EC 1.3.8.7, 1.3.99.3
   H(+) + propionyl-CoA(4-) + FAD <-> H(+) + FADH2 + acryloyl-CoA(4-)  (intracellular)
   Genes: Swit_0824 or Swit_1479

13. 3-Hydroxypropionyl-CoA hydro-lyase, EC 4.2.1.116, 4.2.1.17
   H2O + acryloyl-CoA(4-) <-> 3-hydroxypropanoyl-CoA(4-)  (intracellular)
   Genes: Swit_0290 or Swit_0341 or Swit_0385 or Swit_0648 or Swit_0649 or Swit_1014 or Swit_2032 or Swit_2067 or Swit_3627

Subsystem: beta-Alanine metabolism